Phosphatidylethanolamine Biosynthesis PE(22:5(4Z,7Z,10Z,13Z,16Z)/20:4(8Z,11Z,14Z,17Z)) (SMP0167121, PW168790)

Organism: Rattus norvegicus
Category: Metabolite Pathway / Metabolic
Propagated by homology from SMP0015769

Description
Phosphatidylethanolamines (PE) are a class of phospholipids that incorporate a phosphoric acid headgroup into a diacylglycerol backbone. They are the second most abundant phospholipid in eukaryotic cell membranes, and contrary to phosphatidylcholine, it is concentrated with phosphatidylserine in the cell membrane's inner leaflet. In Homo sapiens, there exist two phosphatidylethanolamine biosynthesis pathways. In the visualization, all enzymes that are dark green in colour are membrane-localized. The first pathway synthesizes phosphatidylethanolamine from ethanolamine via the Kennedy pathway. First, the cytosol-localized enzyme choline/ethanolamine kinase catalyzes the conversion of choline into phosphocholine. Second, choline-phosphate cytidylyltransferase, localized to the endoplasmic reticulum membrane, catalyzes the conversion of phosphocholine to CDP-choline. Last, choline/ethanolaminephosphotransferase catalyzes phosphatidylcholine biosynthesis from CDP-choline. It requires either magnesium or manganese ions as cofactors. Phosphatidylethanolamine is also synthesized from phosphatidylserine at the mitochondrial inner membrane by phosphatidylserine decarboxylase. Phosphatidylserine, itself, is synthesized using a base-exchange reaction with phosphatidylcholine. This reaction is catalyzed by phosphatidylserine synthase which is located in the endoplasmic reticulum membrane.

Reactions among these elements
1. Ethanolamine + Adenosine triphosphate => O-Phosphoethanolamine + Adenosine diphosphate + Hydrogen Ion; catalysed by Choline/ethanolamine kinase (Chka)
2. CDP-ethanolamine + DG(22:5(4Z,7Z,10Z,13Z,16Z)/20:4(8Z,11Z,14Z,17Z)/0:0) => Cytidine monophosphate + PE(22:5(4Z,7Z,10Z,13Z,16Z)/20:4(8Z,11Z,14Z,17Z)); catalysed by Choline/ethanolaminephosphotransferase
3. PC(22:5(4Z,7Z,10Z,13Z,16Z)/20:4(8Z,11Z,14Z,17Z)) + L-Serine => Choline + PS(22:5(4Z,7Z,10Z,13Z,16Z)/20:4(8Z,11Z,14Z,17Z)); catalysed by Phosphatidylserine synthase
4. PS(22:5(4Z,7Z,10Z,13Z,16Z)/20:4(8Z,11Z,14Z,17Z)) => PE(22:5(4Z,7Z,10Z,13Z,16Z)/20:4(8Z,11Z,14Z,17Z)) + Carbon dioxide; catalysed by Phosphatidylserine decarboxylase

Proteins
Choline/ethanolamine kinase; Choline-phosphate cytidylyltransferase B; PhosphatidylSerine SYnthase; Choline/EthanolaminePhosphoTransferase

Genes in the diagram
Etnk2, Pcyt1b, Ptdss1, Pisd, Selenoi

Metabolites
Adenosine diphosphate; Adenosine triphosphate; Carbon dioxide; CDP-ethanolamine; Choline; Cytidine monophosphate; Cytidine triphosphate; DG(22:5(4Z,7Z,10Z,13Z,16Z)/20:4(8Z,11Z,14Z,17Z)/0:0); Ethanolamine; Hydrogen Ion; L-Serine; O-Phosphoethanolamine; PC(22:5(4Z,7Z,10Z,13Z,16Z)/20:4(8Z,11Z,14Z,17Z)); PE(22:5(4Z,7Z,10Z,13Z,16Z)/20:4(8Z,11Z,14Z,17Z)); Phosphatidylcholine; PS(22:5(4Z,7Z,10Z,13Z,16Z)/20:4(8Z,11Z,14Z,17Z)); Pyrophosphate

References
PMID 15057822, PMID 15632090, PMID 22673903